One subsystem of bin_101 (msysbio/microbetag), a genome-scale metabolic model of an organism or community that the file does not name: 13 reactions and 12 genes.
The model file names no subsystems; reactions are grouped by the subsystem or pathway that their identifiers have in BiGG, VMH, KEGG or MetaCyc, so a group may be only a fragment of its pathway.

1. Alkaline phosphatase  Dihydroneopterin, EC 3.1.3.1
   2-Amino-4-hydroxy-6-(erythro-1,2,3-trihydroxypropyl)dihydropteridine triphosphate + 3 H2O → Dihydroneopterin + 2 H+ + 3 Phosphate  (cytosol)
   Genes: c_000000008294_1

2. Formimidoyltransferase cyclodeaminase reversible, EC 4.3.1.4
   5-Formiminotetrahydrofolate + 2 H+ → 5,10-Methenyltetrahydrofolate + Ammonium  (cytosol)

3. Methenyltetrahydrofolate cyclohydrolase, EC 1.5.1.15, 3.5.4.9
   H2O + 5,10-Methenyltetrahydrofolate ⇌ 10-Formyltetrahydrofolate + H+  (cytosol)
   Genes: c_000000019513_13 or c_000000019513_7

4. Methylenetetrahydrofolate dehydrogenase (NADP), EC 1.5.1.5
   5,10-Methylenetetrahydrofolate + NADP+ ⇌ 5,10-Methenyltetrahydrofolate + NADPH  (cytosol)
   Genes: c_000000019513_13 or c_000000019513_7

5. Tetrahydrofolate aminomethyltransferase, EC 2.1.2.10
   H2O + 5,10-Methenyltetrahydrofolate → 5-Formyltetrahydrofolate + H+  (cytosol)
   Genes: c_000000002415_7

6. 5-Formyltetrahydrofolate, EC 2.1.2.5
   5-Formyltetrahydrofolate + L-Glutamate → N-Formyl-L-glutamate + 5,6,7,8-Tetrahydrofolate  (cytosol)
   Genes: c_000000001749_77

7. Formate-tetrahydrofolate ligase, EC 6.3.4.3
   ATP + Formate + 5,6,7,8-Tetrahydrofolate → 10-Formyltetrahydrofolate + ADP + Phosphate  (cytosol)
   Genes: c_000000019513_7

8. Glycine Cleavage System, EC 1.4.4.2, 1.8.1.4, 2.1.2.10
   Glycine + NAD+ + 5,6,7,8-Tetrahydrofolate → CO2 + 5,10-Methylenetetrahydrofolate + NADH + Ammonium  (cytosol)
   Genes: c_000000013375_6 or (c_000000002415_8 and c_000000002415_9) or (c_000000005852_20 and c_000000013375_6)

9. 5,10-methylenetetrahydrofolate reductase (NADH), EC 1.5.1.20
   2 H+ + 5,10-Methylenetetrahydrofolate + NADH → 5-Methyltetrahydrofolate + NAD+  (cytosol)
   Genes: c_000000019513_8

10. 5 10 methylenetetrahydrofolatereductase  NADPH, EC 1.5.1.20
   2 H+ + 5,10-Methylenetetrahydrofolate + NADPH → 5-Methyltetrahydrofolate + NADP+  (cytosol)
   Genes: c_000000019513_8

11. Glycolaldehyde dehydrogenase, EC 1.2.1.21
   Glycolaldehyde + H2O + NAD+ → Glycolate + 2 H+ + NADH  (cytosol)

12. 2-amino-4-hydroxy-6-hydroxymethyldihydropteridine diphosphokinase
   2 Amino 4 hydroxy 6 hydroxymethyl 7 8 dihydropteridine + ATP → 2 Amino 4 hydroxy 6 hydroxymethyl 7 8 dihydropteridine diphosphate + AMP + H+  (cytosol)
   Genes: c_000000001749_79

13. Dihydropteroate synthase, EC 2.5.1.15
   2 Amino 4 hydroxy 6 hydroxymethyl 7 8 dihydropteridine diphosphate + 4-Aminobenzoate → Dihydropteroate + Diphosphate  (cytosol)
   Genes: c_000000001810_103

Genes: c_000000008294_1, c_000000001810_103, c_000000019513_7, c_000000001749_77, c_000000013375_6, c_000000002415_8, c_000000002415_9, c_000000005852_20, c_000000001749_79, c_000000019513_13, c_000000019513_8, c_000000002415_7

Subsystem: Folate Metabolism